filtered-Reactions.tbl (DriesClose/Validation-PaRMMoSaHN): D-galactose detoxification
Organism: an organism or community that the file does not name
3 reactions and 2 genes.

1. UDPglucose 4-epimerase (rxn00214_c0), EC 5.1.3.2
   UDP-glucose <-> UDP-galactose  (cytosol)
   Genes: EGBHEG_07370 or EGBHEG_09190

2. UDP-N-acetyl-D-glucosamine 4-epimerase (rxn00295_c0), EC 5.1.3.7
   UDP-N-acetylglucosamine <-> UDP-N-acetyl-D-galactosamine  (cytosol)
   Genes: EGBHEG_07370 or EGBHEG_09190

3. dTDPglucose 4-epimerase (rxn02138_c0), EC 5.1.3.2
   dTDPglucose <-> dTDP-galactose  (cytosol)
   Genes: EGBHEG_07370 or EGBHEG_09190